# Tyrosine metabolism - Shigella flexneri Shi06HN006 (serotype Yv)
KEGG pathway sfs00350
Organism: Shigella flexneri Shi06HN006 (serotype Yv) (Prokaryotes > Bacteria > Enterobacteria > Shigella)
Genes are placed on KEGG's reference pathway by orthology. The organism may not use every step.
Class: Metabolism > Amino acid metabolism

## Homoprotocatechuate degradation, homoprotocatechuate => 2-oxohept-3-enedioate (module M00533, complete in this genome)
Step 1: 3,4-Dihydroxyphenylacetate <=> 2-Hydroxy-5-carboxymethylmuconate semialdehyde. 3,4-Dihydroxyphenylacetate + Oxygen <=> 2-Hydroxy-5-carboxymethylmuconate semialdehyde (R03303, EC 1.13.11.15). Catalysed by 3,4-dihydroxyphenylacetate 2,3-dioxygenase: SFyv_6360.
Step 2: 2-Hydroxy-5-carboxymethylmuconate semialdehyde <=> 5-Carboxymethyl-2-hydroxymuconate. 2-Hydroxy-5-carboxymethylmuconate semialdehyde + NAD+ + H2O <=> 5-Carboxymethyl-2-hydroxymuconate + NADH + H+ (R04418, EC 1.2.1.60). Catalysed by 5-carboxymethyl-2-hydroxymuconic-semialdehyde dehydrogenase: SFyv_6361.
Step 3: 5-Carboxymethyl-2-hydroxymuconate <=> 5-Carboxy-2-oxohept-3-enedioate (R04379, EC 5.3.3.10). Catalysed by 5-carboxymethyl-2-hydroxymuconate isomerase: SFyv_6357.
Step 4: 5-Carboxy-2-oxohept-3-enedioate => 2-Hydroxyhepta-2,4-dienedioate. 5-Carboxy-2-oxohept-3-enedioate <=> 2-Hydroxyhepta-2,4-dienedioate + CO2 (R04380, EC 4.1.1.68). Catalysed by 5-oxopent-3-ene-1,2,5-tricarboxylate decarboxylase / 2-hydroxyhepta-2,4-diene-1,7-dioate isomerase: SFyv_6362.
Step 5: 2-Hydroxyhepta-2,4-dienedioate <=> 2-Oxohept-3-enedioate. 2-Oxohept-3-enedioate <=> 2-Hydroxyhepta-2,4-dienedioate (R04134, EC 5.3.3.-). Catalysed by 5-oxopent-3-ene-1,2,5-tricarboxylate decarboxylase / 2-hydroxyhepta-2,4-diene-1,7-dioate isomerase: SFyv_6362.

## Further reactions
* L-Tyrosine <=> 3-(4-Hydroxyphenyl)pyruvate. L-Tyrosine + 2-Oxoglutarate <=> 3-(4-Hydroxyphenyl)pyruvate + L-Glutamate (R00734, EC 2.6.1.1, 2.6.1.57, 2.6.1.9). Catalysed by aspartate aminotransferase: SFyv_1307; histidinol-phosphate aminotransferase: SFyv_3037; aromatic-amino-acid transaminase: SFyv_6031.
* 4-Hydroxyphenylacetate => 3,4-Dihydroxyphenylacetate. 4-Hydroxyphenylacetate + Oxygen + NADH + H+ <=> 3,4-Dihydroxyphenylacetate + NAD+ + H2O (R02698, EC 1.14.14.9). Catalysed by 4-hydroxyphenylacetate 3-monooxygenase: SFyv_6346; flavin reductase (NADH): SFyv_6345.
* 2-Hydroxyhepta-2,4-dienedioate => 2,4-Dihydroxyhept-2-enedioate. 2-Hydroxyhepta-2,4-dienedioate + H2O <=> 2,4-Dihydroxyhept-2-enedioate (R06897, EC 4.2.1.-). Catalysed by 2-oxo-hept-3-ene-1,7-dioate hydratase: SFyv_6356.
* 2,4-Dihydroxyhept-2-enedioate => Succinate semialdehyde. Succinate semialdehyde + Pyruvate <=> 2,4-Dihydroxyhept-2-enedioate (R01647, EC 4.1.2.52). Catalysed by 4-hydroxy-2-oxoheptanedioate aldolase: SFyv_6354.
* Succinate semialdehyde => Succinate. Succinate semialdehyde + NAD+ + H2O <=> Succinate + NADH + H+ (R00713, EC 1.2.1.16). Catalysed by succinate-semialdehyde dehydrogenase / glutarate-semialdehyde dehydrogenase: SFyv_3896, SFyv_3897.
* Succinate semialdehyde => Succinate. Succinate semialdehyde + NADP+ + H2O <=> Succinate + NADPH + H+ (R00714, EC 1.2.1.16, 1.2.1.79). Catalysed by succinate-semialdehyde dehydrogenase / glutarate-semialdehyde dehydrogenase: SFyv_3896, SFyv_3897.
* 2-Oxohept-3-enedioate => 2,4-Dihydroxyhept-2-enedioate. 2-Oxohept-3-enedioate + H2O <=> 2,4-Dihydroxyhept-2-enedioate (R04132, EC 4.2.1.-). Catalysed by 2-oxo-hept-3-ene-1,7-dioate hydratase: SFyv_6356.
* 3-Hydroxyphenylacetate => 3,4-Dihydroxyphenylacetate. 3-Hydroxyphenylacetate + Oxygen + NADH + H+ <=> 3,4-Dihydroxyphenylacetate + NAD+ + H2O (R03299, EC 1.14.14.9). Catalysed by 4-hydroxyphenylacetate 3-monooxygenase: SFyv_6346; flavin reductase (NADH): SFyv_6345.
* (R)-3-(4-Hydroxyphenyl)lactate <=> 3-(4-Hydroxyphenyl)pyruvate. (R)-3-(4-Hydroxyphenyl)lactate + NAD+ <=> 3-(4-Hydroxyphenyl)pyruvate + NADH + H+ (R03337, EC 1.1.1.237). Catalysed by hydroxycarboxylate dehydrogenase B: SFyv_1062.
* (R)-3-(4-Hydroxyphenyl)lactate <=> 3-(4-Hydroxyphenyl)pyruvate. (R)-3-(4-Hydroxyphenyl)lactate + NADP+ <=> 3-(4-Hydroxyphenyl)pyruvate + NADPH + H+ (R03339, EC 1.1.1.237). Catalysed by hydroxycarboxylate dehydrogenase B: SFyv_1062.
* 3,4-Dihydroxyphenylethyleneglycol <=> 3,4-Dihydroxymandelaldehyde. 3,4-Dihydroxyphenylethyleneglycol + NAD+ <=> 3,4-Dihydroxymandelaldehyde + NADH + H+ (R04880, EC 1.1.1.1). Catalysed by acetaldehyde dehydrogenase / alcohol dehydrogenase: SFyv_1843; alcohol dehydrogenase, propanol-preferring: SFyv_2557; alcohol dehydrogenase: SFyv_5246.

## Modules complete in this genome
* Homoprotocatechuate degradation, homoprotocatechuate => 2-oxohept-3-enedioate (M00533)
